Tyrosine metabolism in Escherichia coli MP021017 2
Subsystem of AGORA2 Escherichia coli MP021017 2, a genome-scale metabolic model of Escherichia coli MP021017 2, version 2.01. It holds 18 reactions and 30 genes.

- 3,4-Dihydroxymandelaldehyde + proton + Nicotinamide adenine dinucleotide - reduced <-> 3,4-Dihydroxyphenylethyleneglycol + Nicotinamide adenine dinucleotide in the cytosol. 3, 4-Dihydroxyphenylethyleneglycol:NAD+ Oxidoreductase (EC 1.1.1.1), encoded by WP_001058802.1 or ECMP0210172_RS25135 or WP_000855625.1 or ECMP0210172_RS02845 or ECMP0210172_RS21405 or ECMP0210172_RS09115 or ECMP0210172_RS07820.
- 3-Hydroxyphenylacetate + proton + Nicotinamide adenine dinucleotide - reduced + O2 -> (3,4-dihydroxyphenyl)acetate + Water + Nicotinamide adenine dinucleotide in the cytosol. 3-Hydroxyphenylacetate,NADH:oxygen oxidoreductase (3-hydroxylating) (EC 1.14.13.3), encoded by ECMP0210172_RS01150.
- (3,4-dihydroxyphenyl)acetate + O2 -> 5-Carboxymethyl-2-hydroxymuconate semialdehyde + proton in the cytosol. 3,4-dihydroxyphenylacetate 2,3-dioxygenase (EC 1.13.11.15), encoded by (ECMP0210172_RS01180 or WP_001412327.1) or (WP_001412327.1 or ECMP0210172_RS01180).
- 5-Carboxymethyl-2-hydroxymuconate semialdehyde + Water + Nicotinamide adenine dinucleotide -> 5-Carboxymethyl-2-hydroxymuconate + 2 proton + Nicotinamide adenine dinucleotide - reduced in the cytosol. 4 carboxy 2 hydroxymuconate 6 semialdehyde dehydrogenase (EC 1.1.1.312), encoded by WP_001412329.1 or ECMP0210172_RS01185.
- 5-Carboxymethyl-2-hydroxymuconate <-> 5-Carboxy-2-oxohept-3-enedioate in the cytosol. 5 carboxymethyl 2 hydroxymuconate delta isomerase (EC 5.3.3.10), encoded by WP_001412326.1 or ECMP0210172_RS01175.
- 5-Carboxy-2-oxohept-3-enedioate + proton -> 2-Hydroxyhepta-2-4-dienedioate + Carbon dioxide in the cytosol. 5 carboxy 2 oxohept 3 enedioate decarboxylation (EC 4.1.1.68), encoded by ECMP0210172_RS01190.
- 2-Hydroxyhepta-2-4-dienedioate <-> 2-Oxohept-3-ene-1,7-dioate in the cytosol. 2-hydroxyhepta-2,4-diene-1,7-dioate isomerase (EC 4.1.1.68), encoded by WP_000679090.1 or ECMP0210172_RS01190.
- 2-Oxohept-3-ene-1,7-dioate + Water -> 2,4-Dihydroxyhept-2-enedioate in the cytosol. 2-oxo-hept-3-ene-1,7-dioate hydratase (EC 4.2.1.-), encoded by ECMP0210172_RS01170 or WP_000459750.1.
- 2,4-Dihydroxyhept-2-enedioate -> Pyruvate + Succinic semialdehyde in the cytosol. 2,4-dihydroxyhept-2-ene-1,7-dioic acid aldolase (EC 4.1.2.52), encoded by ECMP0210172_RS01165.
- L-Arogenate + Nicotinamide adenine dinucleotide <-> Carbon dioxide + Nicotinamide adenine dinucleotide - reduced + L-tyrosine in the cytosol. Arogenate dehydrogenase (NAD+) (EC 1.3.1.43), encoded by 1116058.3.3139_10_23.peg.
- S-Adenosyl-L-methionine + Nicotinamide adenine dinucleotide phosphate - reduced + L-tyrosine <-> 5-Deoxyadenosine + proton + Iminoglycine + L-methionine + Nicotinamide adenine dinucleotide phosphate + p-Cresol in the cytosol. 2-iminoacetate synthase, encoded by 1116058.3.4720.peg.
- 2-Oxoglutarate + L-tyrosine <-> 3-(4-hydroxyphenyl)pyruvate + L-glutamate in the cytosol. Tyrosine Transaminase (EC 2.6.1.1, 2.6.1.5, 2.6.1.57, 2.6.1.9), encoded by 1116058.3.1183_21.peg or 1116058.3.203_21.peg or 1116058.3.204_21.peg or 1116058.3.2461_20.peg or 1116058.3.4792_16.peg.
- 3-(4-hydroxyphenyl)pyruvate + O2 -> Carbon dioxide + homogentisate in the cytosol. 4-Hydroxyphenylpyruvate:Oxygen Oxidoreductase (EC 1.13.11.27), encoded by ECMP0210172_RS24845 or ECMP0210172_RS24845.
- 2 3-(4-hydroxyphenyl)pyruvate + O2 -> 2 4-hydroxyphenylacetate + 2 Carbon dioxide in the cytosol. 4-Hydroxyphenylpyruvate:oxygen oxidoreductase (decarboxylating), encoded by WP_001484458.1.
- 4-hydroxyphenylacetate + proton + Nicotinamide adenine dinucleotide - reduced + O2 -> (3,4-dihydroxyphenyl)acetate + Water + Nicotinamide adenine dinucleotide in the cytosol. 4-hydroxyphenylacetate,nadh[c]:oxygen oxidoreductase (3-hydroxylating) (EC 1.14.13.3), encoded by ECMP0210172_RS01150.
- Maleylpyruvate <-> 3-Fumarylpyruvate in the cytosol. 3-Maleylpyruvate cis-trans-isomerase, encoded by WP_000861334.1.
- Nicotinamide adenine dinucleotide + Prephenate -> 3-(4-hydroxyphenyl)pyruvate + Carbon dioxide + Nicotinamide adenine dinucleotide - reduced in the cytosol. prephenate dehydrogenase (EC 1.3.1.12), encoded by 1116058.3.3139_10_23.peg.
- Nicotinamide adenine dinucleotide phosphate + Prephenate -> 3-(4-hydroxyphenyl)pyruvate + Carbon dioxide + Nicotinamide adenine dinucleotide phosphate - reduced in the cytosol. PrephenateNADP+ oxidoreductase(decarboxylating) (EC 1.3.1.13), encoded by ECMP0210172_RS15895.